AGORA 1.03 Leuconostoc lactis KACC 91922: Aminosugar metabolism
Organism: Leuconostoc lactis KACC 91922
9 reactions and 8 genes.

- N-acetyl-D-glucosamine 6-phosphate(2-) + H2O => acetate + D-Glucosamine 6-phosphate in the cytosol. N-Acetylglucosamine-6-Phosphate Deacetylase (EC 3.5.1.25), encoded by g.241841.CDS.390.
- D-Glucosamine 6-phosphate + H2O => D-Fructose 6-phosphate + Ammonium in the cytosol. Glucosamine-6-Phosphate Deaminase (EC 3.5.99.6), encoded by g.241841.CDS.1133.
- D-Fructose 6-phosphate + L-glutamine => D-Glucosamine 6-phosphate + L-glutamate(1-) in the cytosol. Glutamine-Fructose-6-Phosphate Transaminase (EC 2.6.1.16), encoded by g.241841.CDS.982.
- N-Acetyl-D-glucosamine 1-phosphate + H+ + UTP => Diphosphate + UDP-N-acetyl-alpha-D-glucosamine(2-) in the cytosol. UDP-N-Acetylglucosamine Diphosphorylase (EC 2.7.7.23), encoded by g.241841.CDS.307 and g.241841.CDS.307.
- UDP-N-acetyl-alpha-D-glucosamine(2-) <=> UDP-N-acetyl-D-mannosamine in the cytosol. UDP-N-acetylglucosamine 2-epimerase (EC 5.1.3.14), encoded by unknown gene.
- UDP-N-acetyl-D-mannosamine + Undecaprenyl diphospho N-acetyl-glucosamine <=> N-Acetyl-beta-D-mannosaminyl-1,4-N-acetyl-D- glucosaminyldiphosphoundecaprenol + H+ + UDP in the cytosol. beta-1,4-N-acetylmannosaminyltransferase, encoded by unknown gene.
- UDP-N-acetyl-alpha-D-glucosamine(2-) <=> UDP-N-acetyl-D-galactosamine(2-) in the cytosol. UDP-N-Acetylglucosamine 4-Epimerase (EC 5.1.3.2, 5.1.3.7), encoded by g.241841.CDS.914 or g.241841.CDS.327.
- Phosphoenolpyruvate + UDP-N-acetyl-alpha-D-glucosamine(2-) <=> phosphate + UDP-N-acetyl-3-O-(1-carboxyvinyl)-D-glucosamine in the cytosol. UDP-N-acetylglucosamine 1-carboxyvinyltransferase (EC 2.5.1.7), encoded by g.241841.CDS.534.
- UDP-D-galactose(2-) => UDP-D-galacto-1,4-furanose in the cytosol. UDPgalactopyranose mutase (EC 5.4.99.9), encoded by g.241841.CDS.203.